One subsystem of AGORA2 Enterococcus faecalis UAA769, a genome-scale metabolic model of Enterococcus faecalis UAA769, version 2.01: 7 reactions and 5 genes.

- D-Fructose 1-phosphate ⇌ Dihydroxyacetone phosphate + D-Glyceraldehyde in the cytosol. D-Fructose 1-Phosphate D-Glyceraldehyde-3-Phosphate-Lyase (EC 4.1.2.13), encoded by SC7_RS08960.
- ATP + D-Mannose → ADP + H+ + D-Mannose 6-phosphate in the cytosol. Hexokinase (D-Mannose:ATP) (EC 2.7.1.1, 2.7.1.7), no gene assigned.
- D-Mannose 6-phosphate ⇌ D-Fructose 6-phosphate in the cytosol. Mannose-6-Phosphate Isomerase (EC 5.3.1.8), encoded by SC7_RS14605.
- D-Mannitol 1-phosphate + NAD+ ⇌ D-Fructose 6-phosphate + H+ + NADH in the cytosol. mannitol-1-phosphate 5-dehydrogenase (EC 1.1.1.17), encoded by SC7_RS04145.
- NAD+ + D-Sorbitol 6-phosphate ⇌ D-Fructose 6-phosphate + H+ + NADH in the cytosol. sorbitol-6-phosphate dehydrogenase (EC 1.1.1.140), encoded by SC7_RS16955.
- D-Mannose 1-phosphate ⇌ D-Mannose 6-phosphate in the cytosol. Phosphomannomutase (EC 5.4.2.8), encoded by SC7_RS14055.
- ATP + D-Fructose → ADP + D-Fructose 6-phosphate + H+ in the cytosol. Hexokinase (D-Fructose:ATP) (EC 2.7.1.1, 2.7.1.4), no gene assigned.

Subsystem: Fructose and mannose metabolism